Pyruvate metabolism in Saccharomyces cerevisiae S288C
Subsystem of tarmod2 (hongzhonglu/AlphaGEM), a genome-scale metabolic model of Saccharomyces cerevisiae S288C. It holds 23 reactions and 37 genes.

- acetate + ATP + coenzyme A -> acetyl-CoA + AMP + diphosphate in the cytosol. acetyl-CoA synthetase (EC 6.2.1.1), encoded by Q59XW4 or Q8NJN3. PMID 8910545.
- acetyl-CoA + glyoxylate + H2O -> (S)-malate + coenzyme A + H+ in the cytosol. malate synthase (EC 2.3.3.9), encoded by Q5APD2.
- acetate + ATP + coenzyme A -> acetyl-CoA + AMP + diphosphate in the nucleus. acetyl-CoA synthetase nuclear (EC 6.2.1.1), encoded by Q59XW4 or Q8NJN3. PMID 16857587.
- 2-oxoglutarate + acetyl-CoA + H2O -> coenzyme A + H+ + homocitrate in the nucleus. homocitrate synthase (EC 2.3.3.14), encoded by Q59VG1 or A0A1D8PIH5 or Q59TC4. MetaNetX ID curated (PR #220)
- acetaldehyde + H2O + NADP(+) -> acetate + 2 H+ + NADPH in the mitochondrion. aldehyde dehydrogenase (acetylaldehyde, NADP) (EC 1.2.1.5), encoded by A0A1D8PSW6 or Q59T88 or Q5AEC3 or Q5AI07 or Q5AK46 or A0A1D8PGT5 or Q5AI07 or A0A1D8PM94. PMID 15256563.
- acetate + ATP + coenzyme A -> acetyl-CoA + AMP + diphosphate in the mitochondrion. acetyl-CoA synthetase (EC 6.2.1.1), encoded by Q59XW4 or Q8NJN3.
- acetyl-CoA + H2O -> acetate + coenzyme A + H+ in the mitochondrion. acetyl-CoA hydrolase (EC 3.1.2.1), encoded by P83773.
- acetate + succinyl-CoA <-> acetyl-CoA + succinate in the mitochondrion. succinyl-CoA:acetate CoA transferase (EC 3.1.2.1), encoded by P83773. PMID 19298859.
- 2-oxoglutarate + acetyl-CoA + H2O -> coenzyme A + H+ + homocitrate in the mitochondrion. homocitrate synthase (EC 2.3.3.14), encoded by Q59VG1 or A0A1D8PIH5 or Q59TC4. MetaNetX ID curated (PR #220)
- (R)-S-lactoylglutathione + H2O -> (R)-lactate + glutathione + H+ in the mitochondrion. hydroxyacylglutathione hydrolase (EC 3.1.2.6), encoded by A0A1D8PID4.
- (R)-lactate + 2 ferricytochrome c -> 2 ferrocytochrome c + pyruvate in the mitochondrion. (R)-lactate:ferricytochrome-c 2-oxidoreductase (EC 1.1.2.4, 1.1.99.-), encoded by A0A1D8PJK5 and P53698. MetaNetX ID curated (PR #220)
- acetyl-CoA + glyoxylate + H2O -> (S)-malate + coenzyme A + H+ in the compartment p. malate synthase (EC 2.3.3.9), encoded by Q5APD2. PMID 11846793.
- (S)-malate + NAD -> carbon dioxide + NADH + pyruvate in the mitochondrion. malic enzyme (NAD) (EC 1.1.1.38), encoded by Q5A4M2. PMID 9603875, 15491864, 22851014.
- (S)-malate + NADP(+) -> carbon dioxide + NADPH + pyruvate in the mitochondrion. malic enzyme (NADP) (EC 1.1.1.38), encoded by Q5A4M2. PMID 9603875, 15491864, 22851014.
- (R)-lactate [cytosol] + 2 ferricytochrome c [mitochondrion] -> 2 ferrocytochrome c [mitochondrion] + pyruvate [cytosol]. (R)-lactate:ferricytochrome-c 2-oxidoreductase (EC 1.1.2.4, 1.1.99.-), encoded by unknown gene. MetaNetX ID curated (PR #220)
- ATP + bicarbonate + pyruvate -> ADP + H+ + oxaloacetate + phosphate in the cytosol. pyruvate carboxylase (EC 6.4.1.1), encoded by A0A1D8PLY4.
- H+ + oxaloacetate -> carbon dioxide + pyruvate in the cytosol. oxaloacetate carboxy-lyase (pyruvate-forming) (EC 4.1.3.17, 4.1.1.3), encoded by Q5AP69. added after new annotation (PR #142)
- (S)-lactate [cytosol] + 2 ferricytochrome c [mitochondrion] -> 2 ferrocytochrome c [mitochondrion] + pyruvate [cytosol]. (S)-lactate:ferricytochrome-c 2-oxidoreductase (EC 1.1.2.3), encoded by P53698 and Q5AKX8. MetaNetX ID curated (PR #220)
- (R)-S-lactoylglutathione + H2O -> (R)-lactate + glutathione + H+ in the cytosol. hydroxyacylglutathione hydrolase (EC 3.1.2.6), encoded by A0A1D8PID4.
- (R)-lactate + H+ <-> H2O + methylglyoxal in the cytosol. (R)-lactate hydro-lyase (EC 4.2.1.130), encoded by Q5AF03. added after new annotation (PR #142)
- H+ + methylglyoxal + NADPH -> (S)-lactaldehyde + NADP(+) in the cytosol. L-lactaldehyde:NADP+ 1-oxidoreductase (EC 1.1.1.-, 1.1.1.21, 1.1.1.265, 1.1.1.283), encoded by A0A1D8PD78 or Q59Z55 or Q59QH2 or A0A1D8PNK3 or A0A1D8PEJ8 or A0A1D8PHQ6 or A0A1D8PHU5 or A0A1D8PQR8 or A0A1D8PS29 or Q59T49 or Q5ABT9 or A0A1D8PCJ0 or P83775 or A0A1D8PD78 or A0A1D8PD74. PMID 12722185.
- (S)-lactaldehyde + H2O + NAD -> (S)-lactate + 2 H+ + NADH in the cytosol. lactaldehyde dehydrogenase, encoded by A0A1D8PEJ8 or A0A1D8PHQ6 or A0A1D8PHU5 or A0A1D8PQR8 or A0A1D8PS29 or Q59T49 or Q5ABT9 or A0A1D8PCJ0 or P83775. PMID 3908097.
- glutathione + methylglyoxal -> (R)-S-lactoylglutathione in the cytosol. lactoylglutathione lyase (EC 4.4.1.5), encoded by Q5ABB2.

Genes: A0A1D8PJK5, P53698, Q5AKX8, P83773, Q59XW4, Q8NJN3, A0A1D8PSW6, Q59T88, Q5AEC3, Q5AI07, Q5AK46, A0A1D8PGT5, A0A1D8PM94, Q59VG1, A0A1D8PIH5, Q59TC4, A0A1D8PID4, A0A1D8PD78, Q59Z55, Q59QH2, A0A1D8PNK3, A0A1D8PEJ8, A0A1D8PHQ6, A0A1D8PHU5, A0A1D8PQR8, A0A1D8PS29, Q59T49, Q5ABT9, A0A1D8PCJ0, P83775, A0A1D8PD74, Q5ABB2, Q5APD2, Q5A4M2, A0A1D8PLY4, Q5AP69, Q5AF03